KBase model GCF_001553935.1: Oxidative Phosphorylation
Organism: Actinomyces oris
9 reactions and 16 genes.
The model file names no subsystems; reactions are grouped by the subsystem or pathway that their identifiers have in BiGG, VMH, KEGG or MetaCyc, so a group may be only a fragment of its pathway.

1. hydrogenase (ubiquinone-8: 2 protons) (rxn10118_c0), EC 1.18.99.1
   2 H+ [cytosol] + H2 [cytosol] + Ubiquinone-8 [cytosol] → 2 H+ [extracellular space] + Ubiquinol-8 [cytosol]
   Genes: AXE84_RS00105

2. succinate dehyrdogenase (rxn10126_c0)
   FADH2 + Ubiquinone-8 → FAD + H+ + Ubiquinol-8  (cytosol)
   Genes: AXE84_RS07210 and AXE84_RS01890 and AXE84_RS01885 and AXE84_RS07215

3. quinone reductase (rxn08976_c0), EC 1.6.5.2, 1.6.5.3
   NADH + H+ + 2-Demethylmenaquinone 8 → NAD + 2-Demethylmenaquinol 8  (cytosol)
   Genes: AXE84_RS00355 and AXE84_RS11545

4. lactate oxidation (rxn08792_c0), EC 1.1.2.3
   L-Lactate + Ubiquinone-8 → Pyruvate + Ubiquinol-8  (cytosol)
   Genes: AXE84_RS00270 and AXE84_RS02500

5. Nitrate reductase (Ubiquinol-8) (rxn10120_c0), EC 1.7.99.4
   2 H+ [cytosol] + Nitrate [cytosol] + Ubiquinol-8 [cytosol] → H2O [cytosol] + 2 H+ [extracellular space] + Nitrite [cytosol] + Ubiquinone-8 [cytosol]
   Genes: AXE84_RS08170 and AXE84_RS08175 and AXE84_RS08180 and AXE84_RS08165

6. Nitrate reductase (Menaquinol-8) (rxn10121_c0)
   2 H+ [cytosol] + Nitrate [cytosol] + Menaquinol 8 [cytosol] ⇌ H2O [cytosol] + 2 H+ [extracellular space] + Nitrite [cytosol] + Menaquinone 8 [cytosol]
   Genes: AXE84_RS08180 and AXE84_RS08175 and AXE84_RS08170 and AXE84_RS08165

7. NADH dehydrogenase (menaquinone-8 & 0 protons) (rxn08971_c0), EC 1.6.5.3
   NADH + H+ + Menaquinone 8 → NAD + Menaquinol 8  (cytosol)
   Genes: AXE84_RS00355 and AXE84_RS11545

8. cytochrome oxidase bd (menaquinol-8: 2 protons) (rxn10806_c0)
   0.5 O2 [cytosol] + 2 H+ [cytosol] + Menaquinol 8 [cytosol] → H2O [cytosol] + 2 H+ [extracellular space] + Menaquinone 8 [cytosol]
   Genes: AXE84_RS00105 or AXE84_RS00110 or (AXE84_RS01895 and AXE84_RS07220)

9. L-Lactate dehydrogenase (menaquinone) (rxn08793_c0), EC 1.1.2.3
   L-Lactate + Menaquinone 8 → Pyruvate + Menaquinol 8  (cytosol)
   Genes: AXE84_RS00270 and AXE84_RS02500